One carbon pool by folate in Ligilactobacillus salivarius
Subsystem of Lactobacillus salivarius strain ZLS006 (Tjmoutinho/Lactobacillus), a genome-scale metabolic model of Ligilactobacillus salivarius. It holds 10 reactions and 6 genes.
The model file names no subsystems; reactions are grouped by the subsystem or pathway that their identifiers have in BiGG, VMH, KEGG or MetaCyc, so a group may be only a fragment of its pathway.

- NADP + 5-10-Methylenetetrahydrofolate ⇌ NADPH + 5-10-Methenyltetrahydrofolate in the cytosol. 5,10-methylenetetrahydrofolate:NADP+ oxidoreductase (EC 1.5.1.5), encoded by 1624__SBML_DOTOSBML_DOT__peg_._1216 and 1624__SBML_DOTOSBML_DOT__peg_._1216.
- H2O + 5-10-Methenyltetrahydrofolate ⇌ H+ + 10-Formyltetrahydrofolate in the cytosol. 5,10-Methenyltetrahydrofolate 5-hydrolase(decyclizing) (EC 3.5.4.9), encoded by 1624__SBML_DOTOSBML_DOT__peg_._948 or (1624__SBML_DOTOSBML_DOT__peg_._1216 and 1624__SBML_DOTOSBML_DOT__peg_._1216).
- ATP + Formate + Tetrahydrofolate ⇌ ADP + Phosphate + 10-Formyltetrahydrofolate in the cytosol. Formate:tetrahydrofolate ligase (ADP-forming) (EC 6.3.4.3), encoded by 1624__SBML_DOTOSBML_DOT__peg_._948.
- 2 H+ + Tetrahydrofolate + N-Formyl-GAR ⇌ H2O + 5-10-Methenyltetrahydrofolate + GAR in the cytosol. rxn03005 (EC 2.1.2.2), encoded by 1624__SBML_DOTOSBML_DOT__peg_._1076.
- H2O + 5-10-Methenyltetrahydrofolate ⇌ H+ + 5-Formyltetrahydrofolate in the cytosol. S-Aminomethyldihydrolipoylprotein:(6S)-tetrahydrofolate aminomethyltransferase (ammonia-forming) (EC 2.1.2.10), encoded by 1624__SBML_DOTOSBML_DOT__peg_._1076.
- L-Glutamate + 5-Formyltetrahydrofolate ⇌ H+ + Tetrahydrofolate + N-Formyl-L-glutamate in the cytosol. 5-Formyltetrahydrofolate:L-glutamate N-formiminotransferase (EC 2.1.2.5), encoded by 1624__SBML_DOTOSBML_DOT__peg_._1133.
- NADP + Tetrahydrofolate ⇌ NADPH + H+ + Dihydrofolate in the cytosol. 5,6,7,8-Tetrahydrofolate:NADP+ oxidoreductase (EC 1.5.1.3), encoded by 1624__SBML_DOTOSBML_DOT__peg_._1035.
- NADP + Dihydrofolate ⇌ NADPH + H+ + Folate in the cytosol. Dihydrofolate:NADP+ oxidoreductase (EC 1.5.1.3), encoded by 1624__SBML_DOTOSBML_DOT__peg_._1035.
- ATP + 5-Formyltetrahydrofolate → ADP + Phosphate + 5-10-Methenyltetrahydrofolate in the cytosol. 5-Formyltetrahydrofolate cyclo-ligase (ADP-forming) (EC 6.3.3.2), encoded by 1624__SBML_DOTOSBML_DOT__peg_._1200.
- NADH + H+ + 5-10-Methylenetetrahydrofolate → NAD + 5-Methyltetrahydrofolate in the cytosol. 5-methyltetrahydrofolate:NAD+ oxidoreductase (EC 1.5.1.20), no gene assigned.